Pseudomonas_aeruginosa_T6313_SEED_model (liaochen1988/Source_code_for_Pseudomonas_Metabolomics_Paper): Glutathione metabolism
Organism: Pseudomonas aeruginosa
7 reactions and 16 genes.
The model file names no subsystems; reactions are grouped by the subsystem or pathway that their identifiers have in BiGG, VMH, KEGG or MetaCyc, so a group may be only a fragment of its pathway.

reaction | equation | compartment | EC | gene rule | PMID
gamma-L-Glutamyl-L-cysteine:glycine ligase (ADP-forming) | ATP + Glycine + gamma-Glutamylcysteine => ADP + Phosphate + GSH + H+ | cytosol_0 | 6.3.2.3 | fig|287.6629.peg.488 | -
Glutathione:hydrogen-peroxide oxidoreductase | H2O2 + 2 GSH => 2 H2O + Oxidized glutathione | cytosol_0 | 1.11.1.9 | (fig|287.6629.peg.4421 or fig|287.6629.peg.2330 or fig|287.6629.peg.4893) or (fig|287.6629.peg.4421 or fig|287.6629.peg.2330 or fig|287.6629.peg.4893) | -
glutathione:NADP+ oxidoreductase | NADP + 2 GSH <=> NADPH + H+ + Oxidized glutathione | cytosol_0 | 1.6.4.2, 1.8.1.7 | fig|287.6629.peg.3551 | -
Thiosulfate:thiol sulfurtransferase | 2 GSH + H2S2O3 <=> H+ + Sulfite + Oxidized glutathione + H2S | cytosol_0 | 2.8.1.3 | fig|287.6629.peg.2190 or fig|287.6629.peg.3511 | -
glutathione gamma glutamylaminopeptidase | H2O + GSH <=> L-Glutamate + Cys-Gly | cytosol_0 | 2.3.2.2, 3.4.19.13 | fig|287.6629.peg.4222 or fig|287.6629.peg.180 or fig|287.6629.peg.440 | -
L-Glutamate:L-cysteine gamma-ligase (ADP-forming) | ATP + L-Glutamate + L-Cysteine => ADP + Phosphate + H+ + gamma-Glutamylcysteine | cytosol_0 | 6.3.2.2 | fig|287.6629.peg.6181 | -
L cysteinylglycine dipeptidase | H2O + Cys-Gly <=> Glycine + L-Cysteine | cytosol_0 | 3.4.11.1, 3.4.11.2, 3.4.11.23 | (fig|287.6629.peg.1808 or fig|287.6629.peg.1458 or fig|287.6629.peg.2655) or fig|287.6629.peg.1253 or fig|287.6629.peg.2057 | -